Achromobacter xylosoxidans GCA_033096405.1 (cristalzucsd/Achromobacter_xylosoxidans): Valine, leucine, and isoleucine metabolism
Organism: Achromobacter xylosoxidans
16 reactions and 20 genes.
The model file names no subsystems; reactions are grouped by the subsystem or pathway that their identifiers have in BiGG, VMH, KEGG or MetaCyc, so a group may be only a fragment of its pathway.

- NAD+ + 3-Carboxy-2-hydroxy-4-methylpentanoate => H+ + NADH + 3-Carboxy-4-methyl-2-oxopentanoate in the cytoplasm. 3-isopropylmalate dehydrogenase (EC 1.1.1.85), encoded by G_BEG79224__46__1 or G_BEG79117__46__1. Rhea 10894, 10893; KEGG R04426; MetaNetX MNXR100878.
- H+ + 3-Carboxy-4-methyl-2-oxopentanoate => 4-Methyl-2-oxopentanoate + CO2 in the cytoplasm. 2-Oxo-4-methyl-3-carboxypentanoate decarboxylation (EC 1.1.1.85), encoded by G_BEG79224__46__1. Rhea 25078, 25080; KEGG R01652; MetaNetX MNXR102180.
- 4-Methyl-2-oxopentanoate + L-Glutamate <=> 2-Oxoglutarate + L-Leucine in the cytoplasm. Leucine transaminase (EC 2.6.1.42, 2.6.1.6, 2.6.1.67), encoded by G_BEG78078__46__1 or G_BEG78622__46__1. Rhea 18323, 18324; KEGG R01090; MetaNetX MNXR96229.
- 2-Oxoglutarate + L-Isoleucine <=> L-Glutamate + (S)-3-Methyl-2-oxopentanoate in the cytoplasm. Isoleucine transaminase (EC 2.6.1.42), encoded by G_BEG78078__46__1 or G_BEG78622__46__1. Rhea 24803, 24802; KEGG R02199; MetaNetX MNXR96228.
- 2-Oxoglutarate + L-Valine <=> L-Glutamate + 3-Methyl-2-oxobutanoate in the cytoplasm. Valine transaminase (EC 2.6.1.42, 2.6.1.6), encoded by G_BEG78078__46__1 or G_BEG78078__46__1. Rhea 24813, 24816; KEGG R01214; MetaNetX MNXR96230.
- Acetyl-CoA + 3-Methyl-2-oxobutanoate + H2O => H+ + 3-Carboxy-3-hydroxy-4-methylpentanoate + CoA in the cytoplasm. 2-isopropylmalate synthase (EC 2.3.3.13), encoded by G_BEG77083__46__1 or G_BEG76328__46__1. Rhea 21527, 21525; KEGG R01213; MetaNetX MNXR100879.
- 2-Isopropylmaleate + H2O <=> 3-Carboxy-3-hydroxy-4-methylpentanoate in the cytoplasm. 2-isopropylmalate hydratase (EC 4.2.1.33), encoded by (G_BEG76710__46__1 or G_BEG79222__46__1) and (G_BEG79223__46__1 or G_BEG76709__46__1). Rhea 16293, 16295; KEGG R03968; MetaNetX MNXR100826.
- 3-Methyl-2-oxobutanoate + L-Alanine <=> L-Valine + Pyruvate in the cytoplasm. Valine-pyruvate aminotransferase (EC 2.6.1.66), encoded by G_BEG75632__46__1. Rhea 22915, 22914; KEGG R01215; MetaNetX MNXR105217.
- H+ + 2-Oxobutanoate + Pyruvate => (S)-2-Aceto-2-hydroxybutanoate + CO2 in the cytoplasm. 2-aceto-2-hydroxybutanoate synthase (EC 2.2.1.6), encoded by (G_BEG78413__46__1 or G_BEG78413__46__1) and G_BEG78414__46__1. Rhea 27657, 27655; KEGG R08648; MetaNetX MNXR95260.
- H+ + (S)-2-Aceto-2-hydroxybutanoate + NADPH <=> NADP+ + (R)-2,3-Dihydroxy-3-methylpentanoate in the cytoplasm. Ketol-acid reductoisomerase (2-Acetolactate) (EC 1.1.1.86), encoded by G_BEG78415__46__1. Rhea 13496, 13494; MetaNetX MNXR100902.
- (R)-2,3-Dihydroxy-3-methylpentanoate => H2O + (S)-3-Methyl-2-oxopentanoate in the cytoplasm. Dihydroxy-acid dehydratase (2,3-dihydroxy-3-methylpentanoate) (EC 4.2.1.9), encoded by G_BEG77850__46__1 or G_BEG73825__46__1 or G_BEG76326__46__1. Rhea 27694, 27696; KEGG R05070; MetaNetX MNXR97359.
- H+ + 2 Pyruvate => (S)-2-Acetolactate + CO2 in the cytoplasm. Acetolactate synthase (EC 2.2.1.6), encoded by (G_BEG78413__46__1 or G_BEG78413__46__1) and G_BEG78414__46__1. Rhea 25252, 25251; KEGG R00226; MetaNetX MNXR95271.
- (R)-2,3-Dihydroxy-3-methylbutanoate + NADP+ <=> H+ + (S)-2-Acetolactate + NADPH in the cytoplasm. Ketol-acid reductoisomerase (2,3-dihydroxy-3-methylbutanoate) (EC 1.1.1.86, 1.1.1.383), encoded by G_BEG78415__46__1. Rhea 22070, 22068; KEGG R04439; MetaNetX MNXR97523.
- (R)-2,3-Dihydroxy-3-methylbutanoate => 3-Methyl-2-oxobutanoate + H2O in the cytoplasm. Dihydroxy-acid dehydratase (2,3-dihydroxy-3-methylbutanoate) (EC 4.2.1.9), encoded by G_BEG77850__46__1 or G_BEG73825__46__1 or G_BEG76326__46__1. Rhea 24810, 24811; KEGG R04441; MetaNetX MNXR97358.
- 3-Carboxy-2-hydroxy-4-methylpentanoate <=> 2-Isopropylmaleate + H2O in the cytoplasm. 3-isopropylmalate dehydratase (EC 4.2.1.33), encoded by (G_BEG79222__46__1 or G_BEG76710__46__1) and (G_BEG79223__46__1 or G_BEG76709__46__1). Rhea 10679, 10677; KEGG R04001; MetaNetX MNXR100827.
- L-Threonine => Ammonium + 2-Oxobutanoate in the cytoplasm. L-threonine deaminase (EC 4.3.1.19), encoded by G_BEG78421__46__1 or G_BEG73749__46__1 or G_BEG76599__46__1. Rhea 22108, 22111; KEGG R00996; MetaNetX MNXR104714.